One subsystem of BIN_10 (joshamilton/Hamilton_acI_2017), a genome-scale metabolic model of an organism or community that the file does not name: 4 reactions and 5 genes.
The model file names no subsystems; reactions are grouped by the subsystem or pathway that their identifiers have in BiGG, VMH, KEGG or MetaCyc, so a group may be only a fragment of its pathway.

- 4-(Phosphonooxy)-threonine => 4-Hydroxy-L-threonine in the cytosol. O-Phospho-4-hydroxy-L-threonine phospho-lyase (adding water) (EC 4.2.3.1), encoded by BIN_10_CDS_1325.
- Glyceraldehyde3-phosphate + D-Ribulose5-phosphate => Pyridoxal phosphate in the cytosol. rxn05144, encoded by BIN_10_CDS_2206 or BIN_10_CDS_2205.
- D-Erythrose4-phosphate => 4-Phosphoerythronate in the cytosol. D-erythrose 4-phosphate:NAD+ oxidoreductase (EC 1.2.1.72), encoded by BIN_10_CDS_1126.
- 4-(Phosphonooxy)-threonine <=> 2-Oxo-3-hydroxy-4-phosphobutanoate in the cytosol. O-Phospho-4-hydroxy-L-threonine:2-oxoglutarate aminotransferase (EC 2.6.1.52), encoded by BIN_10_CDS_1216.

Genes: BIN_10_CDS_1325, BIN_10_CDS_2206, BIN_10_CDS_2205, BIN_10_CDS_1126, BIN_10_CDS_1216

Subsystem: Vitamin B6 metabolism